Arnold2014_fum2_Cntl_Loopless_tpt1 (HAHerrmann/FluxSamplingCol0Fum2): biomass reaction
Organism: Arabidopsis thaliana
4 reactions.

- Tryptophan + Glutamate + Leucine + Asparagine + Serine + Glycine + Lysine + Threonine + Valine + Histidine + Proline + Aspartate + Cysteine + Tyrosine + Phenylalanine + Isoleucine + Methionine + Glutamine + Arginine + Alanine -> in the cytosol. Amino acid composition, no gene assigned. Closed in the default model.
- 15.0859 Tryptophan [cytosol] + 125.429 Threonine [cytosol] + 1.30199 Succinate [mitochondrion] + 245.77 Glycine [cytosol] + 0.37141 2-Deoxyguanosine 5-triphosphate [cytosol] + 0.31189 Shikimate [chloroplast] + 96.8832 Proline [cytosol] + 77.5839 Fumarate [mitochondrion] + 45.7267 Glutamine [cytosol] + 0.68091 2-Deoxyadenosine 5-triphosphate [cytosol] + 38.112 Malate [mitochondrion] + 0.58559 ATP [cytosol] + 30.3798 Methionine [cytosol] + 1.15818 Trehalose [cytosol] + 14.7742 Fructose [cytosol] + 92.8976 Lysine [cytosol] + 33.8494 Glucose [cytosol] + 42.3346 Tyrosine [cytosol] + 132.782 Serine [cytosol] + 363.883 Cellulose, 2 repeat units [cytosol] + 14.6073 Ornithine [chloroplast] + 779.97 Malonyl-acyl-carrier-protein [chloroplast] + 0.49638 Cytidine triphosphate [cytosol] + 90.6841 Aspartate [cytosol] + 5.53164 Urea [mitochondrion] + 0.40366 2-Deoxycytidine 5-triphosphate [cytosol] + 27.9121 Cysteine [cytosol] + 29.8197 Histidine [cytosol] + 80.5717 Isoleucine [cytosol] + 45.3982 Sucrose [cytosol] + 227.347 Starch, X+2 glucose units [chloroplast] + 142.422 Leucine [cytosol] + 61.8204 Asparagine [cytosol] + 131.213 Valine [cytosol] + 0.15305 GABA, 4-Aminobutyrate [cytosol] + 0.61307 Uridine triphosphate [cytosol] + 103.376 Glutamate [cytosol] + 59.6508 Phenylalanine [cytosol] + 207.461 Alanine [cytosol] + 64.1977 Arginine [cytosol] + 2.27742 Maltose [cytosol] + 0.40478 Guanosine triphosphate [cytosol] + 0.69281 2-Deoxythymidine 5-triphosphate [cytosol] -> 779.97 Acyl-carrier protein [chloroplast] + 2673.89 H+, proton [chloroplast]. Carbon limiting biomass, no gene assigned. Closed in the default model.
- 26.6481 Tryptophan [cytosol] + 204.616 Threonine [cytosol] + 1.62992 Succinate [mitochondrion] + 415.158 Glycine [cytosol] + 0.39378 2-Deoxyguanosine 5-triphosphate [cytosol] + 0.19059 Shikimate [chloroplast] + 164.003 Proline [cytosol] + 11.5874 Fumarate [mitochondrion] + 84.1204 Glutamine [cytosol] + 0.72193 2-Deoxyadenosine 5-triphosphate [cytosol] + 10.8986 Malate [mitochondrion] + 0.62086 ATP [cytosol] + 51.8182 Methionine [cytosol] + 2.82436 Trehalose [cytosol] + 10.6691 Fructose [cytosol] + 159.107 Lysine [cytosol] + 23.5392 Glucose [cytosol] + 71.7365 Tyrosine [cytosol] + 224.023 Serine [cytosol] + 363.883 Cellulose, 2 repeat units [cytosol] + 9.64682 Ornithine [chloroplast] + 826.957 Malonyl-acyl-carrier-protein [chloroplast] + 0.52628 Cytidine triphosphate [cytosol] + 154.489 Aspartate [cytosol] + 10.3653 Urea [mitochondrion] + 0.42798 2-Deoxycytidine 5-triphosphate [cytosol] + 47.3624 Cysteine [cytosol] + 50.5994 Histidine [cytosol] + 136.842 Isoleucine [cytosol] + 87.0151 Sucrose [cytosol] + 335.543 Starch, X+2 glucose units [chloroplast] + 241.743 Leucine [cytosol] + 110.85 Asparagine [cytosol] + 222.618 Valine [cytosol] + 0.58323 GABA, 4-Aminobutyrate [cytosol] + 0.65 Uridine triphosphate [cytosol] + 176.895 Glutamate [cytosol] + 101.656 Phenylalanine [cytosol] + 351.016 Alanine [cytosol] + 142.535 Arginine [cytosol] + 5.37965 Maltose [cytosol] + 0.42916 Guanosine triphosphate [cytosol] + 0.73455 2-Deoxythymidine 5-triphosphate [cytosol] -> 826.957 Acyl-carrier protein [chloroplast] + 5581.92 H+, proton [chloroplast]. Nitrogen limiting biomass, no gene assigned. Closed in the default model.
- 16.871 Tryptophan [cytosol] + 136.683 Threonine [cytosol] + 0.98709 Succinate [mitochondrion] + 273.483 Glycine [cytosol] + 0.37141 2-Deoxyguanosine 5-triphosphate [cytosol] + 0.37924 Shikimate [chloroplast] + 108.037 Proline [cytosol] + 67.2073 Fumarate [mitochondrion] + 51.2643 Glutamine [cytosol] + 0.68091 2-Deoxyadenosine 5-triphosphate [cytosol] + 50.9964 Malate [mitochondrion] + 0.58559 ATP [cytosol] + 33.615 Methionine [cytosol] + 0.57736 Trehalose [cytosol] + 12.0349 Fructose [cytosol] + 103.594 Lysine [cytosol] + 18.4787 Glucose [cytosol] + 47.0292 Tyrosine [cytosol] + 147.499 Serine [cytosol] + 363.883 Cellulose, 2 repeat units [cytosol] + 1.58654 Ornithine [chloroplast] + 779.97 Malonyl-acyl-carrier-protein [chloroplast] + 0.49638 Cytidine triphosphate [cytosol] + 101.038 Aspartate [cytosol] + 2.84043 Urea [mitochondrion] + 0.40366 2-Deoxycytidine 5-triphosphate [cytosol] + 31.1176 Cysteine [cytosol] + 33.2443 Histidine [cytosol] + 89.8269 Isoleucine [cytosol] + 30.6684 Sucrose [cytosol] + 294.862 Starch, X+2 glucose units [chloroplast] + 158.771 Leucine [cytosol] + 70.5431 Asparagine [cytosol] + 146.269 Valine [cytosol] + 0.09401 GABA, 4-Aminobutyrate [cytosol] + 0.61307 Uridine triphosphate [cytosol] + 116.394 Glutamate [cytosol] + 66.6617 Phenylalanine [cytosol] + 230.671 Alanine [cytosol] + 74.6825 Arginine [cytosol] + 2.60958 Maltose [cytosol] + 0.40478 Guanosine triphosphate [cytosol] + 0.69281 2-Deoxythymidine 5-triphosphate [cytosol] -> 779.97 Acyl-carrier protein [chloroplast] + 3125.54 H+, proton [chloroplast]. Light limiting biomass, no gene assigned. Closed in the default model.